Cardiolipin Biosynthesis CL(i-12:0/a-25:0/i-15:0/i-13:0)[rac] (SMP0550876)

Organism: Bos taurus
Category: Metabolite Pathway / Metabolic
Propagated by homology from SMP0371877

Description:
Cardiolipin (CL) is an important component of the inner mitochondrial membrane where it constitutes about 20% of the total lipid composition. It is essential for the optimal function of numerous enzymes that are involved in mitochondrial energy metabolism (Wikipedia). Cardiolipin biosynthesis occurs mainly in the mitochondria, but there also exists an alternative synthesis route for CDP-diacylglycerol that takes place in the endoplasmic reticulum. This second route may supplement this pathway. All membrane-localized enzymes are coloured dark green in the image. First, dihydroxyacetone phosphate (or glycerone phosphate) from glycolysis is used by the cytosolic enzyme glycerol-3-phosphate dehydrogenase [NAD(+)] to synthesize sn-glycerol 3-phosphate. Second, the mitochondrial outer membrane enzyme glycerol-3-phosphate acyltransferase esterifies an acyl-group to the sn-1 position of sn-glycerol 3-phosphate to form 1-acyl-sn-glycerol 3-phosphate (lysophosphatidic acid or LPA). Third, the enzyme 1-acyl-sn-glycerol-3-phosphate acyltransferase converts LPA into phosphatidic acid (PA or 1,2-diacyl-sn-glycerol 3-phosphate) by esterifying an acyl-group to the sn-2 position of the glycerol backbone. PA is then transferred to the inner mitochondrial membrane to continue cardiolipin synthesis. Fourth, magnesium-dependent phosphatidate cytidylyltransferase catalyzes the conversion of PA into CDP-diacylglycerol. Fifth, CDP-diacylglycerol--glycerol-3-phosphate 3-phosphatidyltransferase synthesizes phosphatidylglycerophosphate (PGP). Sixth, phosphatidylglycerophosphatase and protein-tyrosine phosphatase dephosphorylates PGP to form phosphatidylglycerol (PG). Last, cardiolipin synthase catalyzes the synthesis of cardiolipin by transferring a phosphatidyl group from a second CDP-diacylglycerol to PG. It requires a divalent metal cation cofactor.

Proteins:
Glycerol-3-phosphate dehydrogenase [NAD(+)], cytoplasmic (GPD1, Q5EA88); Glycerol-3-phosphate dehydrogenase [NAD(+)], cytoplasmic (GPD1, Q2HJE6); Phosphatidate cytidylyltransferase 2 (CDS2, A0JNC1); CDP-diacylglycerol--glycerol-3-phosphate 3-phosphatidyltransferase, mitochondrial (PGS1, Q2KJ28); Glycerol-3-phosphate acyltransferase; 1-Acyl-sn-glycerol-3-phosphate acyltransferase epsilon; Phosphatidylglycerophosphatase and protein-tyrosine phosphatase 1; Cardiolipin synthase

Genes in the diagram:
GPAM, AGPAT4, PTPMT1, CRLS1

Metabolites:
Anteisopentacosanoyl-CoA; CDP-DG(i-12:0/a-25:0); CDP-DG(i-15:0/i-13:0); Coenzyme A; Cytidine monophosphate; Cytidine triphosphate; Dihydroxyacetone phosphate; Glycerol 3-phosphate; Hydrogen Ion; Isododecanoyl-CoA; LysoPA(i-12:0/0:0); NAD; NADH; PA(i-12:0/a-25:0); PG(16:0/16:0); PGP(i-12:0/a-25:0); Phosphate; Pyrophosphate; Water

Reactions among these elements:
1. Dihydroxyacetone phosphate + NADH => Glycerol 3-phosphate + NAD; enzyme: Glycerol-3-phosphate dehydrogenase [NAD(+)], cytoplasmic (GPD1)
2. Isododecanoyl-CoA + Glycerol 3-phosphate => Coenzyme A + LysoPA(i-12:0/0:0); enzyme: Glycerol-3-phosphate acyltransferase
3. LysoPA(i-12:0/0:0) + Anteisopentacosanoyl-CoA => PA(i-12:0/a-25:0) + Coenzyme A; enzyme: 1-Acyl-sn-glycerol-3-phosphate acyltransferase epsilon
4. Cytidine triphosphate + PA(i-12:0/a-25:0) => Pyrophosphate + CDP-DG(i-12:0/a-25:0); enzyme: Phosphatidate cytidylyltransferase 2
5. CDP-DG(i-12:0/a-25:0) + Glycerol 3-phosphate => PGP(i-12:0/a-25:0) + Cytidine monophosphate; enzyme: CDP-diacylglycerol--glycerol-3-phosphate 3-phosphatidyltransferase, mitochondrial

References:
PMID 16305752, PMID 16276094, PMID 19393038